One subsystem of iJB785_no_zero_flux_flipped (pnnl-predictive-phenomics/syn_bmca), a genome-scale metabolic model of an organism or community that the file does not name: 4 reactions and 4 genes.
The model file names no subsystems; reactions are grouped by the subsystem or pathway that their identifiers have in BiGG, VMH, KEGG or MetaCyc, so a group may be only a fragment of its pathway.

1. 3-oxoacyl-[acyl-carrier-protein] reductase (n-C4:0)
   Acetoacetyl-ACP + H+ + Nicotinamide adenine dinucleotide phosphate - reduced ⇌ (R)-3-Hydroxybutanoyl-[acyl-carrier protein] + Nicotinamide adenine dinucleotide phosphate  (cytosol)
   Genes: SYNPCC7942_RS03505

2. 3-hydroxyacyl-[acyl-carrier-protein] dehydratase (n-C4:0)
   (R)-3-Hydroxybutanoyl-[acyl-carrier protein] ⇌ But-2-enoyl-[acyl-carrier protein] + H2O  (cytosol)
   Genes: SYNPCC7942_RS04785

3. Aldehyde reductase octadecanal NADP
   H+ + Nicotinamide adenine dinucleotide phosphate - reduced + Octadecanoyl-ACP (n-C18:0ACP) → Acyl carrier protein + Nicotinamide adenine dinucleotide phosphate + Octadecanal  (cytosol)
   Genes: SYNPCC7942_RS08140

4. Aldehyde decarbonylase- C17 forming
   H+ + 2 Nicotinamide adenine dinucleotide phosphate - reduced + O2 + Octadecanal → Formate + H2O + Heptadecane + 2 Nicotinamide adenine dinucleotide phosphate  (cytosol)
   Genes: SYNPCC7942_RS08135

Subsystem: Fatty acid biosynthesis